AGORA2 Cutibacterium acnes HL059PA2: Nucleotide salvage pathway
Organism: Cutibacterium acnes HL059PA2
4 reactions and 7 genes.

1. Adenine Phosphoribosyltransferase, EC 2.4.2.7, 2.4.2.8
   Adenine + 5-Phospho-alpha-D-ribose 1-diphosphate → AMP + Diphosphate  (cytosol)
   Genes: HMPREF9590_RS02625 or WP_002517735.1

2. Guanine Phosphoribosyltransferase, EC 2.4.2.22, 2.4.2.7, 2.4.2.8
   Guanine + 5-Phospho-alpha-D-ribose 1-diphosphate → GMP + Diphosphate  (cytosol)
   Genes: HMPREF9590_RS08210 or HMPREF9590_RS05170

3. Hypoxanthine Phosphoribosyltransferase (Hypoxanthine), EC 2.4.2.8
   Hypoxanthine + 5-Phospho-alpha-D-ribose 1-diphosphate → IMP + Diphosphate  (cytosol)
   Genes: HMPREF9590_RS08210

4. uracil phosphoribosyltransferase, EC 2.4.2.9
   5-Phospho-alpha-D-ribose 1-diphosphate + uracil → Diphosphate + UMP  (cytosol)
   Genes: (HMPREF9590_RS03470 or WP_002514629.1 or HMPREF9590_RS10015) and HMPREF9590_RS03470